Fatty acid metabolism - Rhodopseudomonas sp. P2A-2r
KEGG pathway rhor01212
Organism: Rhodopseudomonas sp. P2A-2r (Prokaryotes > Bacteria > Alphaproteobacteria > Rhodopseudomonas)
The steps and any description are KEGG's general ones. This genome's genes are matched to them by orthology.
Only part of this genome's gene assignments is listed here.
Class: Pathway map

Fatty acid biosynthesis, elongation (module M00083, complete in this genome):
(1) Acetyl-[acyl-carrier protein] + Malonyl-[acyl-carrier protein] => Acetoacetyl-[acp]. Acetyl-[acyl-carrier protein] + Malonyl-[acyl-carrier protein] <=> Acetoacetyl-[acp] + CO2 + Acyl-carrier protein (R04355, EC 2.3.1.179, 2.3.1.41). Catalysed by 3-oxoacyl-[acyl-carrier-protein] synthase I: fabB (ONR75_00595); 3-oxoacyl-[acyl-carrier-protein] synthase II: ONR75_13895, ONR75_13900, fabF (ONR75_20275), ONR75_21090, ONR75_21095.
(2) Acetoacetyl-[acp] => (3R)-3-Hydroxybutanoyl-[acyl-carrier protein]. (3R)-3-Hydroxybutanoyl-[acyl-carrier protein] + NADP+ <=> Acetoacetyl-[acp] + NADPH + H+ (R04533, EC 1.1.1.100). Catalysed by 3-oxoacyl-[acyl-carrier protein] reductase: ONR75_01820, ONR75_05770, ONR75_09260, ONR75_13120, ONR75_16070, ONR75_16610, ONR75_17800, fabG (ONR75_20285), ONR75_23695.
(3) (3R)-3-Hydroxybutanoyl-[acyl-carrier protein] => But-2-enoyl-[acyl-carrier protein]. (3R)-3-Hydroxybutanoyl-[acyl-carrier protein] <=> But-2-enoyl-[acyl-carrier protein] + H2O (R04428, EC 4.2.1.59). Catalysed by 3-hydroxyacyl-[acyl-carrier protein] dehydratase / trans-2-decenoyl-[acyl-carrier protein] isomerase: fabA (ONR75_00600); 3-hydroxyacyl-[acyl-carrier-protein] dehydratase: fabZ (ONR75_19720), ONR75_21085.
(4) But-2-enoyl-[acyl-carrier protein] => Butyryl-[acp]. Butyryl-[acp] + NAD+ <=> But-2-enoyl-[acyl-carrier protein] + NADH + H+ (R04429, EC 1.3.1.9). Catalysed by enoyl-[acyl-carrier protein] reductase I: fabI (ONR75_00590), fabI (ONR75_08195). Alternatively: Butyryl-[acp] + NADP+ <=> But-2-enoyl-[acyl-carrier protein] + NADPH + H+ (R04430, EC 1.3.1.10). Catalysed by enoyl-[acyl-carrier protein] reductase I: fabI.
(5) Butyryl-[acp] + Malonyl-[acyl-carrier protein] => 3-Oxohexanoyl-[acp]. Butyryl-[acp] + Malonyl-[acyl-carrier protein] <=> 3-Oxohexanoyl-[acp] + CO2 + Acyl-carrier protein (R04952, EC 2.3.1.179, 2.3.1.41). Catalysed by 3-oxoacyl-[acyl-carrier-protein] synthase I: fabB; 3-oxoacyl-[acyl-carrier-protein] synthase II: ONR75_13895, ONR75_13900, fabF, ONR75_21090, ONR75_21095.
(6) 3-Oxohexanoyl-[acp] => (3R)-3-Hydroxyhexanoyl-[acyl-carrier protein]. (3R)-3-Hydroxyhexanoyl-[acyl-carrier protein] + NADP+ <=> 3-Oxohexanoyl-[acp] + NADPH + H+ (R04953, EC 1.1.1.100). Catalysed by 3-oxoacyl-[acyl-carrier protein] reductase: ONR75_01820, ONR75_05770, ONR75_09260, ONR75_13120, ONR75_16070, ONR75_16610, ONR75_17800, fabG, ONR75_23695.
(7) (3R)-3-Hydroxyhexanoyl-[acyl-carrier protein] => trans-Hex-2-enoyl-[acp]. (3R)-3-Hydroxyhexanoyl-[acyl-carrier protein] <=> trans-Hex-2-enoyl-[acp] + H2O (R04954, EC 4.2.1.59). Catalysed by 3-hydroxyacyl-[acyl-carrier protein] dehydratase / trans-2-decenoyl-[acyl-carrier protein] isomerase: fabA; 3-hydroxyacyl-[acyl-carrier-protein] dehydratase: fabZ, ONR75_21085.
(8) trans-Hex-2-enoyl-[acp] => Hexanoyl-[acp]. Hexanoyl-[acp] + NAD+ <=> trans-Hex-2-enoyl-[acp] + NADH + H+ (R04955, EC 1.3.1.9). Catalysed by enoyl-[acyl-carrier protein] reductase I: fabI. Alternatively: Hexanoyl-[acp] + NADP+ <=> trans-Hex-2-enoyl-[acp] + NADPH + H+ (R04956, EC 1.3.1.10). Catalysed by enoyl-[acyl-carrier protein] reductase I: fabI.
(9) Hexanoyl-[acp] + Malonyl-[acyl-carrier protein] => 3-Oxooctanoyl-[acp]. Hexanoyl-[acp] + Malonyl-[acyl-carrier protein] <=> 3-Oxooctanoyl-[acp] + CO2 + Acyl-carrier protein (R04957, EC 2.3.1.179, 2.3.1.41). Catalysed by 3-oxoacyl-[acyl-carrier-protein] synthase I: fabB; 3-oxoacyl-[acyl-carrier-protein] synthase II: ONR75_13895, ONR75_13900, fabF, ONR75_21090, ONR75_21095.
(10) 3-Oxooctanoyl-[acp] => (3R)-3-Hydroxyoctanoyl-[acyl-carrier protein]. (3R)-3-Hydroxyoctanoyl-[acyl-carrier protein] + NADP+ <=> 3-Oxooctanoyl-[acp] + NADPH + H+ (R04536, EC 1.1.1.100). Catalysed by 3-oxoacyl-[acyl-carrier protein] reductase: ONR75_01820, ONR75_05770, ONR75_09260, ONR75_13120, ONR75_16070, ONR75_16610, ONR75_17800, fabG, ONR75_23695.
(11) (3R)-3-Hydroxyoctanoyl-[acyl-carrier protein] => trans-Oct-2-enoyl-[acp]. (3R)-3-Hydroxyoctanoyl-[acyl-carrier protein] <=> trans-Oct-2-enoyl-[acp] + H2O (R04537, EC 4.2.1.59). Catalysed by 3-hydroxyacyl-[acyl-carrier protein] dehydratase / trans-2-decenoyl-[acyl-carrier protein] isomerase: fabA; 3-hydroxyacyl-[acyl-carrier-protein] dehydratase: fabZ, ONR75_21085.
(12) trans-Oct-2-enoyl-[acp] => Octanoyl-[acp]. Octanoyl-[acp] + NAD+ <=> trans-Oct-2-enoyl-[acp] + NADH + H+ (R04958, EC 1.3.1.9). Catalysed by enoyl-[acyl-carrier protein] reductase I: fabI. Alternatively: Octanoyl-[acp] + NADP+ <=> trans-Oct-2-enoyl-[acp] + NADPH + H+ (R04959, EC 1.3.1.10). Catalysed by enoyl-[acyl-carrier protein] reductase I: fabI.
(13) Octanoyl-[acp] + Malonyl-[acyl-carrier protein] => 3-Oxodecanoyl-[acp]. Octanoyl-[acp] + Malonyl-[acyl-carrier protein] <=> 3-Oxodecanoyl-[acp] + CO2 + Acyl-carrier protein (R04960, EC 2.3.1.179, 2.3.1.41). Catalysed by 3-oxoacyl-[acyl-carrier-protein] synthase I: fabB; 3-oxoacyl-[acyl-carrier-protein] synthase II: ONR75_13895, ONR75_13900, fabF, ONR75_21090, ONR75_21095.
(14) 3-Oxodecanoyl-[acp] => (3R)-3-Hydroxydecanoyl-[acyl-carrier protein]. (3R)-3-Hydroxydecanoyl-[acyl-carrier protein] + NADP+ <=> 3-Oxodecanoyl-[acp] + NADPH (R04534, EC 1.1.1.100). Catalysed by 3-oxoacyl-[acyl-carrier protein] reductase: ONR75_01820, ONR75_05770, ONR75_09260, ONR75_13120, ONR75_16070, ONR75_16610, ONR75_17800, fabG, ONR75_23695.
(15) (3R)-3-Hydroxydecanoyl-[acyl-carrier protein] => trans-Dec-2-enoyl-[acp]. (3R)-3-Hydroxydecanoyl-[acyl-carrier protein] <=> trans-Dec-2-enoyl-[acp] + H2O (R04535, EC 4.2.1.59). Catalysed by 3-hydroxyacyl-[acyl-carrier protein] dehydratase / trans-2-decenoyl-[acyl-carrier protein] isomerase: fabA; 3-hydroxyacyl-[acyl-carrier-protein] dehydratase: fabZ, ONR75_21085.
(16) trans-Dec-2-enoyl-[acp] => Decanoyl-[acp]. Decanoyl-[acp] + NAD+ <=> trans-Dec-2-enoyl-[acp] + NADH + H+ (R04961, EC 1.3.1.9). Catalysed by enoyl-[acyl-carrier protein] reductase I: fabI. Alternatively: Decanoyl-[acp] + NADP+ <=> trans-Dec-2-enoyl-[acp] + NADPH + H+ (R04962, EC 1.3.1.10). Catalysed by enoyl-[acyl-carrier protein] reductase I: fabI.
(17) Decanoyl-[acp] + Malonyl-[acyl-carrier protein] => 3-Oxododecanoyl-[acp]. Decanoyl-[acp] + Malonyl-[acyl-carrier protein] <=> 3-Oxododecanoyl-[acp] + CO2 + Acyl-carrier protein (R04963, EC 2.3.1.179, 2.3.1.41). Catalysed by 3-oxoacyl-[acyl-carrier-protein] synthase I: fabB; 3-oxoacyl-[acyl-carrier-protein] synthase II: ONR75_13895, ONR75_13900, fabF, ONR75_21090, ONR75_21095.
(18) 3-Oxododecanoyl-[acp] => (3R)-3-Hydroxydodecanoyl-[acyl-carrier protein]. (3R)-3-Hydroxydodecanoyl-[acyl-carrier protein] + NADP+ <=> 3-Oxododecanoyl-[acp] + NADPH + H+ (R04964, EC 1.1.1.100). Catalysed by 3-oxoacyl-[acyl-carrier protein] reductase: ONR75_01820, ONR75_05770, ONR75_09260, ONR75_13120, ONR75_16070, ONR75_16610, ONR75_17800, fabG, ONR75_23695.
(19) (3R)-3-Hydroxydodecanoyl-[acyl-carrier protein] => trans-Dodec-2-enoyl-[acp]. (3R)-3-Hydroxydodecanoyl-[acyl-carrier protein] <=> trans-Dodec-2-enoyl-[acp] + H2O (R04965, EC 4.2.1.59). Catalysed by 3-hydroxyacyl-[acyl-carrier protein] dehydratase / trans-2-decenoyl-[acyl-carrier protein] isomerase: fabA; 3-hydroxyacyl-[acyl-carrier-protein] dehydratase: fabZ, ONR75_21085.
(20) trans-Dodec-2-enoyl-[acp] => Dodecanoyl-[acyl-carrier protein]. Dodecanoyl-[acyl-carrier protein] + NAD+ <=> trans-Dodec-2-enoyl-[acp] + NADH + H+ (R04724, EC 1.3.1.9). Catalysed by enoyl-[acyl-carrier protein] reductase I: fabI. Alternatively: Dodecanoyl-[acyl-carrier protein] + NADP+ <=> trans-Dodec-2-enoyl-[acp] + NADPH + H+ (R04725, EC 1.3.1.10). Catalysed by enoyl-[acyl-carrier protein] reductase I: fabI.
(21) Dodecanoyl-[acyl-carrier protein] + Malonyl-[acyl-carrier protein] => 3-Oxotetradecanoyl-[acp]. Dodecanoyl-[acyl-carrier protein] + Malonyl-[acyl-carrier protein] <=> 3-Oxotetradecanoyl-[acp] + CO2 + Acyl-carrier protein (R04726, EC 2.3.1.179, 2.3.1.41). Catalysed by 3-oxoacyl-[acyl-carrier-protein] synthase I: fabB; 3-oxoacyl-[acyl-carrier-protein] synthase II: ONR75_13895, ONR75_13900, fabF, ONR75_21090, ONR75_21095.
(22) 3-Oxotetradecanoyl-[acp] => (3R)-3-Hydroxytetradecanoyl-[acyl-carrier protein]. (3R)-3-Hydroxytetradecanoyl-[acyl-carrier protein] + NADP+ <=> 3-Oxotetradecanoyl-[acp] + NADPH + H+ (R04566, EC 1.1.1.100). Catalysed by 3-oxoacyl-[acyl-carrier protein] reductase: ONR75_01820, ONR75_05770, ONR75_09260, ONR75_13120, ONR75_16070, ONR75_16610, ONR75_17800, fabG, ONR75_23695.
(23) (3R)-3-Hydroxytetradecanoyl-[acyl-carrier protein] => trans-Tetradec-2-enoyl-[acp]. (3R)-3-Hydroxytetradecanoyl-[acyl-carrier protein] <=> trans-Tetradec-2-enoyl-[acp] + H2O (R04568, EC 4.2.1.59). Catalysed by 3-hydroxyacyl-[acyl-carrier protein] dehydratase / trans-2-decenoyl-[acyl-carrier protein] isomerase: fabA; 3-hydroxyacyl-[acyl-carrier-protein] dehydratase: fabZ, ONR75_21085.
(24) trans-Tetradec-2-enoyl-[acp] => Tetradecanoyl-[acp]. Tetradecanoyl-[acp] + NAD+ <=> trans-Tetradec-2-enoyl-[acp] + NADH + H+ (R04966, EC 1.3.1.9). Catalysed by enoyl-[acyl-carrier protein] reductase I: fabI. Alternatively: Tetradecanoyl-[acp] + NADP+ <=> trans-Tetradec-2-enoyl-[acp] + NADPH + H+ (R04967, EC 1.3.1.10). Catalysed by enoyl-[acyl-carrier protein] reductase I: fabI.
(25) Tetradecanoyl-[acp] + Malonyl-[acyl-carrier protein] => 3-Oxohexadecanoyl-[acp]. Tetradecanoyl-[acp] + Malonyl-[acyl-carrier protein] <=> 3-Oxohexadecanoyl-[acp] + CO2 + Acyl-carrier protein (R04968, EC 2.3.1.179, 2.3.1.41). Catalysed by 3-oxoacyl-[acyl-carrier-protein] synthase I: fabB; 3-oxoacyl-[acyl-carrier-protein] synthase II: ONR75_13895, ONR75_13900, fabF, ONR75_21090, ONR75_21095.
(26) 3-Oxohexadecanoyl-[acp] => (3R)-3-Hydroxypalmitoyl-[acyl-carrier protein]. (3R)-3-Hydroxypalmitoyl-[acyl-carrier protein] + NADP+ <=> 3-Oxohexadecanoyl-[acp] + NADPH + H+ (R04543, EC 1.1.1.100). Catalysed by 3-oxoacyl-[acyl-carrier protein] reductase: ONR75_01820, ONR75_05770, ONR75_09260, ONR75_13120, ONR75_16070, ONR75_16610, ONR75_17800, fabG, ONR75_23695.
(27) (3R)-3-Hydroxypalmitoyl-[acyl-carrier protein] => trans-Hexadec-2-enoyl-[acp]. (3R)-3-Hydroxypalmitoyl-[acyl-carrier protein] <=> trans-Hexadec-2-enoyl-[acp] + H2O (R04544, EC 4.2.1.59). Catalysed by 3-hydroxyacyl-[acyl-carrier protein] dehydratase / trans-2-decenoyl-[acyl-carrier protein] isomerase: fabA; 3-hydroxyacyl-[acyl-carrier-protein] dehydratase: fabZ, ONR75_21085.
(28) trans-Hexadec-2-enoyl-[acp] => Hexadecanoyl-[acp]. Hexadecanoyl-[acp] + NAD+ <=> trans-Hexadec-2-enoyl-[acp] + NADH + H+ (R04969, EC 1.3.1.9). Catalysed by enoyl-[acyl-carrier protein] reductase I: fabI. Alternatively: Hexadecanoyl-[acp] + NADP+ <=> trans-Hexadec-2-enoyl-[acp] + NADPH + H+ (R04970, EC 1.3.1.10). Catalysed by enoyl-[acyl-carrier protein] reductase I: fabI.

beta-Oxidation (module M00087, complete in this genome):
(1) Palmitoyl-CoA => trans-Hexadec-2-enoyl-CoA. Palmitoyl-CoA + FAD <=> trans-Hexadec-2-enoyl-CoA + FADH2 (R01279, EC 1.3.8.7). Catalysed by acyl-CoA dehydrogenase: ONR75_04565, ONR75_04570, ONR75_07810, ONR75_13995, ONR75_19045, ONR75_20865, ONR75_28235, ONR75_29755.
(2) trans-Hexadec-2-enoyl-CoA <=> (S)-3-Hydroxyhexadecanoyl-CoA. (S)-3-Hydroxyhexadecanoyl-CoA <=> trans-Hexadec-2-enoyl-CoA + H2O (R04738, EC 4.2.1.17). Catalysed by 3-hydroxyacyl-CoA dehydrogenase / enoyl-CoA hydratase / 3-hydroxybutyryl-CoA epimerase: ONR75_23800, ONR75_29700, ONR75_31640.
(3) (S)-3-Hydroxyhexadecanoyl-CoA <=> 3-Oxopalmitoyl-CoA. (S)-3-Hydroxyhexadecanoyl-CoA + NAD+ <=> 3-Oxopalmitoyl-CoA + NADH + H+ (R04737, EC 1.1.1.35). Catalysed by 3-hydroxyacyl-CoA dehydrogenase / enoyl-CoA hydratase / 3-hydroxybutyryl-CoA epimerase: ONR75_23800, ONR75_29700, ONR75_31640; 3-hydroxyacyl-CoA dehydrogenase: ONR75_09510.
(4) 3-Oxopalmitoyl-CoA <=> Tetradecanoyl-CoA + Acetyl-CoA. Tetradecanoyl-CoA + Acetyl-CoA <=> CoA + 3-Oxopalmitoyl-CoA (R03991, EC 2.3.1.16). Catalysed by acetyl-CoA acyltransferase: ONR75_09520, ONR75_28480.
(5) Tetradecanoyl-CoA => trans-Tetradec-2-enoyl-CoA. Tetradecanoyl-CoA + FAD <=> trans-Tetradec-2-enoyl-CoA + FADH2 (R03990, EC 1.3.8.7). Catalysed by acyl-CoA dehydrogenase: ONR75_04565, ONR75_04570, ONR75_07810, ONR75_13995, ONR75_19045, ONR75_20865, ONR75_28235, ONR75_29755.
(6) trans-Tetradec-2-enoyl-CoA <=> (S)-3-Hydroxytetradecanoyl-CoA. (S)-3-Hydroxytetradecanoyl-CoA <=> trans-Tetradec-2-enoyl-CoA + H2O (R04740, EC 4.2.1.17). Catalysed by 3-hydroxyacyl-CoA dehydrogenase / enoyl-CoA hydratase / 3-hydroxybutyryl-CoA epimerase: ONR75_23800, ONR75_29700, ONR75_31640.
(7) (S)-3-Hydroxytetradecanoyl-CoA <=> 3-Oxotetradecanoyl-CoA. (S)-3-Hydroxytetradecanoyl-CoA + NAD+ <=> 3-Oxotetradecanoyl-CoA + NADH (R04739, EC 1.1.1.35). Catalysed by 3-hydroxyacyl-CoA dehydrogenase / enoyl-CoA hydratase / 3-hydroxybutyryl-CoA epimerase: ONR75_23800, ONR75_29700, ONR75_31640; 3-hydroxyacyl-CoA dehydrogenase: ONR75_09510.
(8) 3-Oxotetradecanoyl-CoA <=> Lauroyl-CoA + Acetyl-CoA. Lauroyl-CoA + Acetyl-CoA <=> CoA + 3-Oxotetradecanoyl-CoA (R03858, EC 2.3.1.16). Catalysed by acetyl-CoA acyltransferase: ONR75_09520, ONR75_28480.
(9) Lauroyl-CoA => 2-trans-Dodecenoyl-CoA. Lauroyl-CoA + FAD <=> 2-trans-Dodecenoyl-CoA + FADH2 (R03857, EC 1.3.8.7). Catalysed by acyl-CoA dehydrogenase: ONR75_04565, ONR75_04570, ONR75_07810, ONR75_13995, ONR75_19045, ONR75_20865, ONR75_28235, ONR75_29755.
(10) 2-trans-Dodecenoyl-CoA <=> (S)-3-Hydroxydodecanoyl-CoA. (S)-3-Hydroxydodecanoyl-CoA <=> 2-trans-Dodecenoyl-CoA + H2O (R04170, EC 4.2.1.17). Catalysed by 3-hydroxyacyl-CoA dehydrogenase / enoyl-CoA hydratase / 3-hydroxybutyryl-CoA epimerase: ONR75_23800, ONR75_29700, ONR75_31640.
(11) (S)-3-Hydroxydodecanoyl-CoA <=> 3-Oxododecanoyl-CoA. (S)-3-Hydroxydodecanoyl-CoA + NAD+ <=> 3-Oxododecanoyl-CoA + NADH + H+ (R04741, EC 1.1.1.35). Catalysed by 3-hydroxyacyl-CoA dehydrogenase / enoyl-CoA hydratase / 3-hydroxybutyryl-CoA epimerase: ONR75_23800, ONR75_29700, ONR75_31640; 3-hydroxyacyl-CoA dehydrogenase: ONR75_09510.
(12) 3-Oxododecanoyl-CoA <=> Decanoyl-CoA + Acetyl-CoA. Decanoyl-CoA + Acetyl-CoA <=> CoA + 3-Oxododecanoyl-CoA (R04742, EC 2.3.1.16). Catalysed by acetyl-CoA acyltransferase: ONR75_09520, ONR75_28480.
(13) Decanoyl-CoA => trans-Dec-2-enoyl-CoA. Decanoyl-CoA + FAD <=> trans-Dec-2-enoyl-CoA + FADH2 (R04754, EC 1.3.8.7). Catalysed by acyl-CoA dehydrogenase: ONR75_04565, ONR75_04570, ONR75_07810, ONR75_13995, ONR75_19045, ONR75_20865, ONR75_28235, ONR75_29755.
(14) trans-Dec-2-enoyl-CoA <=> (S)-Hydroxydecanoyl-CoA. (S)-Hydroxydecanoyl-CoA <=> trans-Dec-2-enoyl-CoA + H2O (R04744, EC 4.2.1.17). Catalysed by 3-hydroxyacyl-CoA dehydrogenase / enoyl-CoA hydratase / 3-hydroxybutyryl-CoA epimerase: ONR75_23800, ONR75_29700, ONR75_31640.
(15) (S)-Hydroxydecanoyl-CoA <=> 3-Oxodecanoyl-CoA. (S)-Hydroxydecanoyl-CoA + NAD+ <=> 3-Oxodecanoyl-CoA + NADH + H+ (R04743, EC 1.1.1.35). Catalysed by 3-hydroxyacyl-CoA dehydrogenase: ONR75_09510.
(16) 3-Oxodecanoyl-CoA <=> Octanoyl-CoA + Acetyl-CoA. Octanoyl-CoA + Acetyl-CoA <=> CoA + 3-Oxodecanoyl-CoA (R03778, EC 2.3.1.16). Catalysed by acetyl-CoA acyltransferase: ONR75_09520, ONR75_28480.
(17) Octanoyl-CoA => trans-Oct-2-enoyl-CoA. Octanoyl-CoA + FAD <=> trans-Oct-2-enoyl-CoA + FADH2 (R03777, EC 1.3.8.7). Catalysed by acyl-CoA dehydrogenase: ONR75_04565, ONR75_04570, ONR75_07810, ONR75_13995, ONR75_19045, ONR75_20865, ONR75_28235, ONR75_29755.
(18) trans-Oct-2-enoyl-CoA <=> (S)-3-Hydroxyoctanoyl-CoA. (S)-3-Hydroxyoctanoyl-CoA <=> trans-Oct-2-enoyl-CoA + H2O (R04746, EC 4.2.1.17). Catalysed by 3-hydroxyacyl-CoA dehydrogenase / enoyl-CoA hydratase / 3-hydroxybutyryl-CoA epimerase: ONR75_23800, ONR75_29700, ONR75_31640.
(19) (S)-3-Hydroxyoctanoyl-CoA <=> 3-Oxooctanoyl-CoA. (S)-3-Hydroxyoctanoyl-CoA + NAD+ <=> 3-Oxooctanoyl-CoA + NADH + H+ (R04745, EC 1.1.1.35). Catalysed by 3-hydroxyacyl-CoA dehydrogenase / enoyl-CoA hydratase / 3-hydroxybutyryl-CoA epimerase: ONR75_23800, ONR75_29700, ONR75_31640; 3-hydroxyacyl-CoA dehydrogenase: ONR75_09510.
(20) 3-Oxooctanoyl-CoA <=> Hexanoyl-CoA + Acetyl-CoA. Hexanoyl-CoA + Acetyl-CoA <=> CoA + 3-Oxooctanoyl-CoA (R04747, EC 2.3.1.16). Catalysed by acetyl-CoA acyltransferase: ONR75_09520, ONR75_28480.
(21) Hexanoyl-CoA => trans-Hex-2-enoyl-CoA. Hexanoyl-CoA + FAD <=> trans-Hex-2-enoyl-CoA + FADH2 (R04751, EC 1.3.8.7). Catalysed by acyl-CoA dehydrogenase: ONR75_04565, ONR75_04570, ONR75_07810, ONR75_13995, ONR75_19045, ONR75_20865, ONR75_28235, ONR75_29755.
(22) trans-Hex-2-enoyl-CoA <=> (S)-Hydroxyhexanoyl-CoA. (S)-Hydroxyhexanoyl-CoA <=> trans-Hex-2-enoyl-CoA + H2O (R04749, EC 4.2.1.17). Catalysed by 3-hydroxyacyl-CoA dehydrogenase / enoyl-CoA hydratase / 3-hydroxybutyryl-CoA epimerase: ONR75_23800, ONR75_29700, ONR75_31640.
(23) (S)-Hydroxyhexanoyl-CoA <=> 3-Oxohexanoyl-CoA. (S)-Hydroxyhexanoyl-CoA + NAD+ <=> 3-Oxohexanoyl-CoA + NADH + H+ (R04748, EC 1.1.1.35). Catalysed by 3-hydroxyacyl-CoA dehydrogenase / enoyl-CoA hydratase / 3-hydroxybutyryl-CoA epimerase: ONR75_23800, ONR75_29700, ONR75_31640; 3-hydroxyacyl-CoA dehydrogenase: ONR75_09510.
(24) 3-Oxohexanoyl-CoA <=> Butanoyl-CoA + Acetyl-CoA. Acetyl-CoA + Butanoyl-CoA <=> CoA + 3-Oxohexanoyl-CoA (R01177, EC 2.3.1.16, 2.3.1.9). Catalysed by acetyl-CoA C-acetyltransferase: ONR75_14495, ONR75_20885, ONR75_23705, ONR75_23805, ONR75_25985, ONR75_29705, ONR75_31650; acetyl-CoA acyltransferase: ONR75_09520, ONR75_28480.
(25) Butanoyl-CoA <=> Crotonoyl-CoA. Butanoyl-CoA + FAD <=> FADH2 + Crotonoyl-CoA (R01175, EC 1.3.8.7). Catalysed by acyl-CoA dehydrogenase: ONR75_04565, ONR75_04570, ONR75_07810, ONR75_13995, ONR75_19045, ONR75_20865, ONR75_28235, ONR75_29755.
(26) Crotonoyl-CoA <=> (S)-3-Hydroxybutanoyl-CoA. (S)-3-Hydroxybutanoyl-CoA <=> Crotonoyl-CoA + H2O (R03026, EC 4.2.1.17). Catalysed by 3-hydroxyacyl-CoA dehydrogenase / enoyl-CoA hydratase / 3-hydroxybutyryl-CoA epimerase: ONR75_23800, ONR75_29700, ONR75_31640.
(27) (S)-3-Hydroxybutanoyl-CoA <=> Acetoacetyl-CoA. (S)-3-Hydroxybutanoyl-CoA + NAD+ <=> Acetoacetyl-CoA + NADH + H+ (R01975, EC 1.1.1.35). Catalysed by 3-hydroxyacyl-CoA dehydrogenase / enoyl-CoA hydratase / 3-hydroxybutyryl-CoA epimerase: ONR75_23800, ONR75_29700, ONR75_31640; 3-hydroxyacyl-CoA dehydrogenase: ONR75_09510.
(28) Acetoacetyl-CoA <=> Acetyl-CoA. 2 Acetyl-CoA <=> CoA + Acetoacetyl-CoA (R00238, EC 2.3.1.16, 2.3.1.9). Catalysed by acetyl-CoA C-acetyltransferase: ONR75_14495, ONR75_20885, ONR75_23705, ONR75_23805, ONR75_25985, ONR75_29705, ONR75_31650; acetyl-CoA acyltransferase: ONR75_09520, ONR75_28480.

Fatty acid biosynthesis, initiation (module M00082, partly present):
(1) Acetyl-CoA => Malonyl-CoA. ATP + Acetyl-CoA + HCO3- <=> ADP + Orthophosphate + Malonyl-CoA (R00742, EC 6.4.1.2). Catalysed by acetyl-CoA carboxylase, biotin carboxylase subunit: ONR75_09965, ONR75_10275, accC (ONR75_16555); acetyl-CoA carboxylase carboxyl transferase subunit alpha: ONR75_31220; acetyl-CoA carboxylase carboxyl transferase subunit beta: accD (ONR75_00770).
(2) Malonyl-CoA => Malonyl-[acyl-carrier protein]. Malonyl-CoA + Acyl-carrier protein <=> CoA + Malonyl-[acyl-carrier protein] (R01626, EC 2.3.1.39). Catalysed by [acyl-carrier-protein] S-malonyltransferase: fabD (ONR75_20290).
(3) From the substrate of step 1: Acetyl-CoA => Acetyl-[acyl-carrier protein]. Reaction R01624.
(4) Acetyl-[acyl-carrier protein] + Malonyl-[acyl-carrier protein] => Acetoacetyl-[acp]. Reaction R04355 (fabB, ONR75_13895, ONR75_13900, fabF, ONR75_21090, ONR75_21095), as in step 1 of module M00083.
  Alternative to steps 3-4: Acetyl-CoA + Malonyl-[acyl-carrier protein] => Acetoacetyl-[acp]. Acetyl-CoA + Malonyl-[acyl-carrier protein] <=> Acetoacetyl-[acp] + CoA + CO2 (R10707, EC 2.3.1.180). Catalysed by 3-oxoacyl-[acyl-carrier-protein] synthase III: ONR75_15615, ONR75_23620.

Further reactions:
  Hexadecanoic acid => Palmitoyl-CoA. ATP + Hexadecanoic acid + CoA <=> AMP + Palmitoyl-CoA + Diphosphate (R01280, EC 6.2.1.3). Catalysed by long-chain-fatty-acid---CoA ligase: ONR75_05180, ONR75_14520, ONR75_14695, ONR75_20880, ONR75_23110, ONR75_23790.
  Hexadecanoyl-[acp] => 3-Oxostearoyl-[acp]. Hexadecanoyl-[acp] + Malonyl-[acyl-carrier protein] <=> 3-Oxostearoyl-[acp] + Acyl-carrier protein + CO2 (R07762, EC 2.3.1.179, 2.3.1.41). Catalysed by 3-oxoacyl-[acyl-carrier-protein] synthase I: fabB; 3-oxoacyl-[acyl-carrier-protein] synthase II: ONR75_13895, ONR75_13900, fabF, ONR75_21090, ONR75_21095.
  3-Oxostearoyl-[acp] => (3R)-3-Hydroxyoctadecanoyl-[acyl-carrier protein]. 3-Oxostearoyl-[acp] + NADPH + H+ <=> (3R)-3-Hydroxyoctadecanoyl-[acyl-carrier protein] + NADP+ (R07763, EC 1.1.1.100). Catalysed by 3-oxoacyl-[acyl-carrier protein] reductase: ONR75_01820, ONR75_05770, ONR75_09260, ONR75_13120, ONR75_16070, ONR75_16610, ONR75_17800, fabG, ONR75_23695.
  (3R)-3-Hydroxyoctadecanoyl-[acyl-carrier protein] => (2E)-Octadecenoyl-[acp]. (3R)-3-Hydroxyoctadecanoyl-[acyl-carrier protein] <=> (2E)-Octadecenoyl-[acp] + H2O (R07764, EC 2.3.1.-, 4.2.1.-). Catalysed by 3-hydroxyacyl-[acyl-carrier-protein] dehydratase: fabZ, ONR75_21085.
  (2E)-Octadecenoyl-[acp] => Octadecanoyl-[acyl-carrier protein]. (2E)-Octadecenoyl-[acp] + NADH + H+ <=> Octadecanoyl-[acyl-carrier protein] + NAD+ (R07765, EC 1.3.1.9). Catalysed by enoyl-[acyl-carrier protein] reductase I: fabI.

Modules complete in this genome:
  beta-Oxidation, acyl-CoA synthesis (M00086)
  Fatty acid biosynthesis, elongation (M00083)
  beta-Oxidation (M00087)
